Pyridoxin (Vitamin B6) Biosynthesis in an organism or community that the file does not name
Subsystem of Flavobacterium johnsonia johnsoniae UW101 SEED model (ModelSEED/ProjectNotebooks), a genome-scale metabolic model of an organism or community that the file does not name. It holds 6 reactions and 7 genes.

- H2O + NAD + D-Erythrose4-phosphate <-> NADH + 2 H+ + 4-Phosphoerythronate in the cytosol. D-erythrose 4-phosphate:NAD+ oxidoreductase (EC 1.2.1.72), encoded by (peg.20) or (peg.227) or (peg.4551).
- 1-deoxy-D-xylulose5-phosphate + 3-Amino-2-oxopropyl phosphate -> 2 H2O + Phosphate + 2 H+ + Pyridoxine phosphate in the cytosol. pyridoxine 5'-phosphate synthase (EC 2.6.99.2), encoded by peg.1689.
- O2 + Pyridoxine phosphate -> Pyridoxal phosphate + H2O2 in the cytosol. Pyridoxine 5-phosphate:oxygen oxidoreductase (deaminating) (EC 1.4.3.5), encoded by peg.4503.
- H2O + O2 + Pyridoxamine phosphate -> NH3 + Pyridoxal phosphate + H2O2 in the cytosol. Pyridoxamine-5'-phosphate:oxygen oxidoreductase (deaminating) (EC 1.4.3.5), encoded by peg.4503.
- NAD + 4-(Phosphonooxy)-threonine <-> NADH + H+ + 2-Amino-3-oxo-4-phosphonooxybutyrate in the cytosol. NAD-dependent threonine 4-phosphate dehydrogenase (EC 1.1.1.262), encoded by peg.646.
- 2-Oxoglutarate + 4-(Phosphonooxy)-threonine <-> L-Glutamate + 2-Oxo-3-hydroxy-4-phosphobutanoate in the cytosol. O-Phospho-4-hydroxy-L-threonine:2-oxoglutarate aminotransferase (EC 2.6.1.52), encoded by peg.2451.